AGORA2 Lactobacillus plantarum JDM1: Glutathione metabolism
Organism: Lactobacillus plantarum JDM1
4 reactions and 5 genes.
Reactions are grouped by the subsystem they have in other AGORA2 strains.

1. Alanyl Aminopeptidase (Cys-Gly), EC 3.4.11.1, 3.4.11.2, 3.4.11.23, 3.4.13.-, 3.4.13.18
   L-cysteinylglycine + H2O => L-cysteine + Glycine  (cytoplasm)
   Genes: 644042.15.peg.1370 or 644042.15.peg.229

2. Gamma-Glutamylcysteine Synthetase, EC 6.3.2.2
   ATP + L-cysteine + L-glutamate => ADP + gamma-L-Glutamyl-L-cysteine + H+ + phosphate  (cytoplasm)
   Genes: 644042.15.peg.2007 or 644042.15.peg.1996

3. Glutathione Synthetase, EC 6.3.2.3
   ATP + gamma-L-Glutamyl-L-cysteine + Glycine => ADP + Reduced glutathione + H+ + phosphate  (cytoplasm)
   Genes: 644042.15.peg.2007

4. Glutathione Peroxidase, EC 1.11.1.9
   2 Reduced glutathione + Hydrogen peroxide => Oxidized glutathione + 2 H2O  (cytoplasm)
   Genes: 644042.15.peg.204

Genes: 644042.15.peg.1370, 644042.15.peg.229, 644042.15.peg.2007, 644042.15.peg.1996, 644042.15.peg.204